A KEGG organism pathway
Organism: Pseudomonas sp. KUIN-1 (Prokaryotes > Bacteria > other Gammaproteobacteria > Pseudomonas)
Projected from a reference pathway through KEGG orthologs, so not all of it need apply to this organism.

Reaction sequence 1:
(1) Malonyl-[acyl-carrier protein] => Malonyl-[acp] methyl ester. S-Adenosyl-L-methionine + Malonyl-[acyl-carrier protein] <=> S-Adenosyl-L-homocysteine + Malonyl-[acp] methyl ester (R09543, EC 2.1.1.197). Catalysed by malonyl-CoA O-methyltransferase: bioC (KUIN1_46870).
(2) Malonyl-[acp] methyl ester => 3-Ketoglutaryl-[acp] methyl ester. Malonyl-[acp] methyl ester + Malonyl-[acyl-carrier protein] <=> 3-Ketoglutaryl-[acp] methyl ester + CO2 + Acyl-carrier protein (R10115, EC 2.3.1.179, 2.3.1.41). Catalysed by 3-oxoacyl-[acyl-carrier-protein] synthase I: KUIN1_20030, KUIN1_04350; 3-oxoacyl-[acyl-carrier-protein] synthase II: KUIN1_04320, KUIN1_16320.
(3) 3-Ketoglutaryl-[acp] methyl ester => 3-Hydroxyglutaryl-[acp] methyl ester. 3-Ketoglutaryl-[acp] methyl ester + NADPH + H+ <=> 3-Hydroxyglutaryl-[acp] methyl ester + NADP+ (R10116, EC 1.1.1.100). Catalysed by 3-oxoacyl-[acyl-carrier protein] reductase: fabG_4 (KUIN1_18810), KUIN1_35060, fabG_5 (KUIN1_40530), fabG_1 (KUIN1_04330), fabG_2 (KUIN1_06590), fabG_3 (KUIN1_16300).
(4) 3-Hydroxyglutaryl-[acp] methyl ester => Enoylglutaryl-[acp] methyl ester. 3-Hydroxyglutaryl-[acp] methyl ester <=> Enoylglutaryl-[acp] methyl ester + H2O (R10117, EC 4.2.1.59). Catalysed by 3-hydroxyacyl-[acyl-carrier-protein] dehydratase: fabZ (KUIN1_14370).
(5) Enoylglutaryl-[acp] methyl ester => Glutaryl-[acp] methyl ester. Enoylglutaryl-[acp] methyl ester + NADPH + H+ <=> Glutaryl-[acp] methyl ester + NADP+ (R10118, EC 1.3.1.10). Catalysed by enoyl-[acyl-carrier protein] reductase I: KUIN1_17400.
(6) Glutaryl-[acp] methyl ester => 3-Ketopimeloyl-[acp] methyl ester. Glutaryl-[acp] methyl ester + Malonyl-[acyl-carrier protein] <=> 3-Ketopimeloyl-[acp] methyl ester + CO2 + Acyl-carrier protein (R10119, EC 2.3.1.179, 2.3.1.41). Catalysed by 3-oxoacyl-[acyl-carrier-protein] synthase I: KUIN1_20030, KUIN1_04350; 3-oxoacyl-[acyl-carrier-protein] synthase II: KUIN1_04320, KUIN1_16320.
(7) 3-Ketopimeloyl-[acp] methyl ester => 3-Hydroxypimeloyl-[acp] methyl ester. 3-Ketopimeloyl-[acp] methyl ester + NADPH + H+ <=> 3-Hydroxypimeloyl-[acp] methyl ester + NADP+ (R10120, EC 1.1.1.100). Catalysed by 3-oxoacyl-[acyl-carrier protein] reductase: fabG_4, KUIN1_35060, fabG_5, fabG_1, fabG_2, fabG_3.
(8) 3-Hydroxypimeloyl-[acp] methyl ester => Enoylpimeloyl-[acp] methyl ester. 3-Hydroxypimeloyl-[acp] methyl ester <=> Enoylpimeloyl-[acp] methyl ester + H2O (R10121, EC 4.2.1.59). Catalysed by 3-hydroxyacyl-[acyl-carrier-protein] dehydratase: fabZ.
(9) Enoylpimeloyl-[acp] methyl ester => Pimeloyl-[acyl-carrier protein] methyl ester. Enoylpimeloyl-[acp] methyl ester + NADPH + H+ <=> Pimeloyl-[acyl-carrier protein] methyl ester + NADP+ (R10122, EC 1.3.1.10). Catalysed by enoyl-[acyl-carrier protein] reductase I: KUIN1_17400.
(10) Pimeloyl-[acyl-carrier protein] methyl ester => Pimeloyl-[acyl-carrier protein]. Pimeloyl-[acyl-carrier protein] methyl ester + H2O <=> Pimeloyl-[acyl-carrier protein] + Methanol (R09725, EC 3.1.1.85). Catalysed by pimeloyl-[acyl-carrier protein] methyl ester esterase: KUIN1_46880.

Reaction sequence 2:
(1) Pimeloyl-[acyl-carrier protein] => 8-Amino-7-oxononanoate. Pimeloyl-[acyl-carrier protein] + L-Alanine <=> 8-Amino-7-oxononanoate + Acyl-carrier protein + CO2 (R10124, EC 2.3.1.47). Catalysed by 8-amino-7-oxononanoate synthase: bioF (KUIN1_46890).
(2) New starting compound: Pimeloyl-CoA => 8-Amino-7-oxononanoate. Pimeloyl-CoA + L-Alanine <=> 8-Amino-7-oxononanoate + CoA + CO2 (R03210, EC 2.3.1.47). Catalysed by 8-amino-7-oxononanoate synthase: bioF.
(3) 8-Amino-7-oxononanoate => 7,8-Diaminononanoate. S-Adenosyl-L-methionine + 8-Amino-7-oxononanoate <=> S-Adenosyl-4-methylthio-2-oxobutanoate + 7,8-Diaminononanoate (R03231, EC 2.6.1.62). Catalysed by adenosylmethionine---8-amino-7-oxononanoate aminotransferase: bioA (KUIN1_04650).
(4) 7,8-Diaminononanoate => Dethiobiotin. ATP + 7,8-Diaminononanoate + CO2 <=> ADP + Orthophosphate + Dethiobiotin (R03182, EC 6.3.3.3). Catalysed by dethiobiotin synthetase: bioD (KUIN1_46860).
(5) Dethiobiotin => Biotin. Dethiobiotin + Sulfur donor + 2 S-Adenosyl-L-methionine + 2 e- + 2 H+ <=> Biotin + 2 L-Methionine + 2 5'-Deoxyadenosine (R01078, EC 2.8.1.6). Catalysed by biotin synthase: bioB (KUIN1_46900).

Further reactions:
  8-Amino-7-(carboxyamino)nonanoate => Dethiobiotin. 8-Amino-7-(carboxyamino)nonanoate + ATP <=> Dethiobiotin + ADP + Orthophosphate (R12934, EC 6.3.3.3). Catalysed by dethiobiotin synthetase: bioD.
  Biotin => Biotinyl-5'-AMP. ATP + Biotin <=> Diphosphate + Biotinyl-5'-AMP (R01074, EC 6.3.4.15). Catalysed by BirA family transcriptional regulator, biotin operon repressor / biotin---[acetyl-CoA-carboxylase] ligase: birA (KUIN1_45660).
  Biotinyl-5'-AMP => Holo-[carboxylase]. Biotinyl-5'-AMP + Apo-[carboxylase] <=> AMP + Holo-[carboxylase] (R05145, EC 6.3.4.15). Catalysed by BirA family transcriptional regulator, biotin operon repressor / biotin---[acetyl-CoA-carboxylase] ligase: birA.

Name of this pathway: Biotin metabolism - Pseudomonas sp. KUIN-1
KEGG pathway psku00780
Class: Metabolism > Metabolism of cofactors and vitamins

Biotin (vitamin H or vitamin B7) is the essential cofactor of biotin-dependent carboxylases, such as pyruvate carboxylase and acetyl-CoA carboxylase. Mammals cannot synthesize biotin, while in bacteria, fungi, and plants it is synthesized from pimelate thioester through different pathways. In E. coli and many organisms, pimelate thioester is derived from malonyl-ACP. The pathway starts with the methylation to malonyl-ACP methyl ester, followed by the fatty acid chain elongation cycle to form pimeloyl-ACP methyl ester, which is then demethylated to form pimeloyl-ACP. Pimeloyl-ACP is converted to biotin through the final four steps in the biotin bicyclic ring assembly, which are conserved among biotin-producing organisms. In B. subtilis, biotin is derived from pimeloyl-ACP formed by oxidative cleavage of long-chain acyl-ACPs. Some bacteria synthesize biotin from pimeloyl-CoA derived from pimelate. Biotin is covalently attached to biotin-dependent carboxylase by biotin protein ligase, also known as holocarboxylase synthase in mammals, to form an active holocarboxylase. After degradation of the biotinylated carboxylase into biocytin, it is further degraded by biotinidase to release free biotin, which is recycled in holocarboxylase synthesis. Biotin is catabolized by beta-oxidation of the valeric acid side chain or oxidation of sulfur in the heterocyclic ring.

Modules complete in this genome:
  Biotin biosynthesis, pimeloyl-ACP/CoA => biotin (M00123)
  Pimeloyl-ACP biosynthesis, BioC-BioH pathway, malonyl-ACP => pimeloyl-ACP (M00572)
